Arginine and proline metabolism in an organism or community that the file does not name
Subsystem of E. coli iJR904 (bioasp/meneco-pp), a genome-scale metabolic model of an organism or community that the file does not name. It holds 31 reactions.
The model file names no subsystems; reactions are grouped by the subsystem or pathway that their identifiers have in BiGG, VMH, KEGG or MetaCyc, so a group may be only a fragment of its pathway.

reaction | equation | compartment | EC | gene rule | PMID
Acetylornithine deacetylase | N2-Acetyl-L-ornithine + H2O => Acetate + Ornithine | cytosol | 3.5.1.14, 3.5.1.16 | - | -
Ornithine carbamoyltransferase | Carbamoyl phosphate + Ornithine <=> H+ + citr-L + Phosphate | cytosol | 2.1.3.3 | - | -
Ornithine transaminase | 2-Oxoglutarate + Ornithine => L-Glutamate 5-semialdehyde + glu-L | cytosol | 2.6.1.13 | - | -
N-acetylglutamate synthase | Acetyl-CoA + glu-L => H+ + N-Acetyl-L-glutamate + Coenzyme A | cytosol | 2.3.1.1 | - | -
Acetylornithine transaminase | N2-Acetyl-L-ornithine + 2-Oxoglutarate <=> glu-L + N-Acetyl-L-glutamate 5-semialdehyde | cytosol | 2.6.1.11 | - | -
N-acetyl-g-glutamyl-phosphate reductase | N-Acetyl-L-glutamate 5-semialdehyde + Nicotinamide adenine dinucleotide phosphate + Phosphate <=> H+ + Nicotinamide adenine dinucleotide phosphate - reduced + N-Acetyl-L-glutamyl 5-phosphate | cytosol | 1.2.1.38 | - | -
N-acetylornithine deacetylase | N-Acetyl-L-glutamate 5-semialdehyde + H2O => L-Glutamate 5-semialdehyde + Acetate | cytosol | - | - | -
Glutamate 5-kinase | ATP C10H12N5O13P3 + glu-L => ADP C10H12N5O10P2 + L-Glutamate 5-phosphate | cytosol | 2.7.2.11 | - | -
Glutamate-5-semialdehyde dehydrogenase | L-Glutamate 5-phosphate + H+ + Nicotinamide adenine dinucleotide phosphate - reduced => L-Glutamate 5-semialdehyde + Nicotinamide adenine dinucleotide phosphate + Phosphate | cytosol | 1.2.1.41 | - | -
2-keto-4-methylthiobutyrate transamination | 2-keto-4-methylthiobutyrate + glu-L => 2-Oxoglutarate + met-L | cytosol | 2.6.1.5, 2.6.1.57 | - | -
4-aminobutyrate transaminase | 4-Aminobutanoate + 2-Oxoglutarate => glu-L + Succinic semialdehyde | cytosol | 2.6.1.19 | - | -
Succinate-semialdehyde dehydrogenase (NAD) | H2O + Nicotinamide adenine dinucleotide + Succinic semialdehyde => Succinate + 2 H+ + Nicotinamide adenine dinucleotide - reduced | cytosol | 1.2.1.16, 1.2.1.24 | - | -
Succinylornithine transaminase | 2-Oxoglutarate + N2-Succinyl-L-ornithine => glu-L + N2-Succinyl-L-glutamate 5-semialdehyde | cytosol | 2.6.1.81 | - | -
Succinylglutamic semialdehyde dehydrogenase | H2O + Nicotinamide adenine dinucleotide + N2-Succinyl-L-glutamate 5-semialdehyde => 2 H+ + N2-Succinyl-L-glutamate + Nicotinamide adenine dinucleotide - reduced | cytosol | 1.2.1.71 | - | -
Succinylglutamate desuccinylase | H2O + N2-Succinyl-L-glutamate => Succinate + glu-L | cytosol | 3.5.1.96 | - | -
ADMDCr | S-Adenosyl-L-methionine + H+ <=> CO2 + S-Adenosylmethioninamine | cytosol | - | - | -
Spermidine synthase | S-Adenosylmethioninamine + Putrescine => H+ + 5-Methylthioadenosine + Spermidine | cytosol | 2.5.1.16 | - | -
Methylthioadenosine nucleosidase | 5-Methylthioadenosine + H2O => Adenine + 5-Methylthio-D-ribose | cytosol | 3.2.2.16, 3.2.2.9 | - | -
5-methylthioribose kinase | 5-Methylthio-D-ribose + ATP C10H12N5O13P3 => ADP C10H12N5O10P2 + H+ + 5-Methylthio-5-deoxy-D-ribose 1-phosphate | cytosol | 2.7.1.100 | - | -
5-methylthioribose-1-phosphate isomerase | 5-Methylthio-5-deoxy-D-ribose 1-phosphate <=> 5-Methylthio-5-deoxy-D-ribulose 1-phosphate | cytosol | 5.3.1.23 | - | -
5-Methylthio-5-deoxy-D-ribulose 1-phosphate dehydratase | 5-Methylthio-5-deoxy-D-ribulose 1-phosphate => H2O + 2,3-diketo-5-methylthio-1-phosphopentane | cytosol | 4.2.1.109 | - | -
2,3-diketo-5-methylthio-1-phosphopentane degradation reaction | 2,3-diketo-5-methylthio-1-phosphopentane + H2O + O2 => 2 H+ + 2-keto-4-methylthiobutyrate + Phosphate + Formate | cytosol | - | - | -
2 3 diketo 5 methylthio 1 phosphopentane degradation reaction | 2,3-diketo-5-methylthio-1-phosphopentane + 3 H2O => 6 H+ + 2-keto-4-methylthiobutyrate + Phosphate + Formate | cytosol | - | - | -
Glutathionylspermidine synthetase | ATP C10H12N5O13P3 + Reduced glutathione + Spermidine => ADP C10H12N5O10P2 + H+ + Glutathionylspermidine + Phosphate | cytosol | 6.3.1.8, 6.3.1.9 | - | -
Spermidine acetyltransferase | Acetyl-CoA + Spermidine => H+ + N1-Acetylspermidine + Coenzyme A | cytosol | 2.3.1.57 | - | -
Agmatinase | Agmatine + H2O => Urea CH4N2O + Putrescine | cytosol | 3.5.3.11 | - | -
Argininosuccinate lyase | N(omega)-(L-Arginino)succinate <=> arg-L + Fumarate | cytosol | 4.3.2.1 | - | -
Arginine succinyltransferase | arg-L + Succinyl-CoA => N2-Succinyl-L-arginine + H+ + Coenzyme A | cytosol | 2.3.1.109 | - | -
Succinylarginine dihydrolase | 2 H2O + 2 H+ + N2-Succinyl-L-arginine => N2-Succinyl-L-ornithine + CO2 + 2 Ammonium | cytosol | 3.5.3.23 | - | -
CBMK | ATP C10H12N5O13P3 + CO2 + Ammonium => ADP C10H12N5O10P2 + 2 H+ + Carbamoyl phosphate | cytosol | - | - | -
1-pyrroline-5-carboxylate dehydrogenase | 1-Pyrroline-5-carboxylate + 2 H2O + Nicotinamide adenine dinucleotide => H+ + glu-L + Nicotinamide adenine dinucleotide - reduced | cytosol | 1.2.1.88, 1.5.1.12 | - | -